Inositol phosphate metabolism in Marinovum algicola DG 898
Subsystem of KBase model GCF_001046955.1, a genome-scale metabolic model of Marinovum algicola DG 898. It holds 6 reactions and 11 genes.
The model file names no subsystems; reactions are grouped by the subsystem or pathway that their identifiers have in BiGG, VMH, KEGG or MetaCyc, so a group may be only a fragment of its pathway.

reaction | equation | compartment | EC | gene rule | PMID
rxn00881_c0: 1D-myo-Inositol 1-phosphate phosphohydrolase | H2O + Inositol 1-phosphate → Phosphate + L-Inositol | cytosol | 3.1.3.25 | MALG_RS24010 and MALG_RS03125 and MALG_RS19595 | -
rxn01176_c0: 2-Deoxy-5-keto-D-gluconic acid 6-phosphate Dihydroxyacetone phosphate-lyase | DKHP ⇌ Glycerone-phosphate + 3-Oxopropanoate | cytosol | 4.1.2.29 | MALG_RS24060 | -
rxn00882_c0: 1D-myo-Inositol 4-phosphate phosphohydrolase | H2O + Inositol 4-phosphate → Phosphate + L-Inositol | cytosol | 3.1.3.25 | MALG_RS24010 and MALG_RS03125 and MALG_RS19595 | -
rxn02007_c0: 2,4,6/3,5-Pentahydroxycyclohexanone hydro-lyase | 2-Inosose → H2O + DKDI | cytosol | 4.2.1.44 | MALG_RS10980 and MALG_RS24035 | -
rxn12147_c0: 3D-(3,5/4)-Trihydroxycyclohexane-1,2-dione acylhydrolase (decyclizing) | H2O + DKDI → H+ + 5-Deoxy glucuronic acid | cytosol | 3.7.1.-, 3.7.1.22 | MALG_RS24045 and MALG_RS10985 | -
rxn12146_c0: 5-Deoxy-glucuranate isomerase | 5-Deoxy glucuronic acid ⇌ DKH | cytosol | 5.3.1.- | MALG_RS10975 and MALG_RS20445 and MALG_RS24055 | -

Genes: MALG_RS24010, MALG_RS03125, MALG_RS19595, MALG_RS24060, MALG_RS10975, MALG_RS20445, MALG_RS24055, MALG_RS10980, MALG_RS24035, MALG_RS24045, MALG_RS10985